Ubiquinone and other terpenoid-quinone biosynthesis in Synechococcus sp. (strain WH8102)
Subsystem of Path2Models BMID000000142026, a genome-scale metabolic model of Synechococcus sp. (strain WH8102). It holds 19 reactions and 14 genes.
The model assigns no subsystems; reactions are grouped by the KEGG pathway of their KEGG reaction, so a group may be only a fragment of its pathway. Arrows are two-way because the pipeline did not curate directions.

reaction | equation | compartment | EC | gene rule | PMID
4-(2-carboxyphenyl)-4-oxobutanoyl-CoA dehydratase (cyclizing) | H2O + 1,4-dihydroxy-2-naphthoyl-CoA(4-) <=> H(+) + 4-(2'-carboxyphenyl)-4-oxobutyryl-CoA | intracellular | 4.1.3.36 | SYNW0998 | -
O-Succinylbenzoate:CoA ligase (AMP-forming) | diphosphate(3-) + AMP + 4-(2'-carboxyphenyl)-4-oxobutyryl-CoA <=> CoA + 2-succinatobenzoate + ATP | intracellular | 6.2.1.26 | SYNW2305 | -
(1R,6R)-6-hydroxy-2-succinylcyclohexa-2,4-diene-1-carboxylate hydrolyase (2-succinylbenzoate-forming) | 2-succinatobenzoate + H2O <=> (1R,6R)-2-(3-carboxylatopropanoyl)-6-hydroxycyclohexa-2,4-diene-1-carboxylate | intracellular | 4.2.1.113 | SYNW2306 | -
4-hydroxy-3-polyprenylbenzoate carboxy-lyase | H(+) + 4-Hydroxy-3-polyprenylbenzoate <=> CO(2) + 2-Polyprenylphenol | intracellular | 4.1.1.- | SYNW1006 or SYNW1201 | -
2-succinyl-5-enolpyruvyl-6-hydroxy-3-cyclohexene-1-carboxylate synthase | H(+) + 2-oxoglutarate + isochorismate(2-) <=> CO(2) + 2-succinyl-5-enolpyruvyl-6-hydroxy-3-cyclohexene-1-carboxylate | intracellular | 2.2.1.9 | SYNW0997 | -
3-octaprenyl-4-hydroxybenzoate carboxy-lyase | H(+) + 4-hydroxy-3-octaprenylbenzoate <=> CO(2) + 2-octaprenylphenol | intracellular | 4.1.1.- | SYNW1006 or SYNW1201 | -
all-trans-polyprenyl diphosphate:1,4-dihydroxy-2-naphthoate polyprenyltransferase | 1,4-dihydroxy-2-naphthoate + all-trans-Octaprenyl diphosphate <=> diphosphate(3-) + CO(2) + 2-Demethylmenaquinone | intracellular | 2.5.1.74 | SYNW2307 | -
S-adenosyl-L-methione:demethylmenaquinone methyltransferase | H(+) + S-adenosyl-L-homocysteine + Menaquinone <=> S-adenosyl-L-methionine + 2-Demethylmenaquinone | intracellular | 2.1.1.163 | SYNW1674 | -
R06859 | H(+) + Phylloquinone + S-adenosyl-L-homocysteine <=> S-adenosyl-L-methionine + demethylphylloquinone | intracellular | 2.1.1.163 | SYNW1674 | -
R06858 | 1,4-dihydroxy-2-naphthoate + Phytyl diphosphate <=> diphosphate(3-) + CO(2) + demethylphylloquinone | intracellular | 2.5.1.- | SYNW2307 | -
Polyisopentenylpyrolinate:4-hydroxybenzoate nonaprenyltransferase | H(+) + diphosphate(3-) + 4-Hydroxy-3-polyprenylbenzoate <=> 4-hydroxybenzoate + all-trans-Polyprenyl diphosphate | intracellular | 2.5.1.-, 2.5.1.39 | SYNW1847 | -
all-trans-octaprenyl-diphosphate:4-hydroxybenzoate 3-octaprenyltransferase | 4-hydroxybenzoate + all-trans-Octaprenyl diphosphate <=> diphosphate(3-) + 4-hydroxy-3-octaprenylbenzoate | intracellular | 2.5.1.-, 2.5.1.39 | SYNW1847 | -
R08774 | S-adenosyl-L-homocysteine + 2-Polyprenyl-3-methyl-6-methoxy-1,4-benzoquinone <=> S-adenosyl-L-methionine + 2-Polyprenyl-6-methoxy-1,4-benzoquinone | intracellular | 2.1.1.201 | SYNW1674 | -
R08773 | H2O + 2-Polyprenyl-6-methoxy-1,4-benzoquinone <=> dioxygen + 2-Polyprenyl-6-methoxyphenol | intracellular | 1.14.13.- | SYNW0816 | -
R04989 | 2-methoxy-6-(all-trans-octaprenyl)phenol + dioxygen + NADPH <=> 6-methoxy-2-octaprenyl-1,4-benzoquinone + H2O + NADP(+) | intracellular | 1.14.13.- | SYNW0816 | -
methyltransferase | H(+) + S-adenosyl-L-homocysteine + 2-Octaprenyl-3-methyl-6-methoxy-1,4-benzoquinone <=> S-adenosyl-L-methionine + 6-methoxy-2-octaprenyl-1,4-benzoquinone | intracellular | 2.1.1.163, 2.1.1.201 | SYNW1674 | -
chorismate hydroxymutase | chorismate(2-) <=> isochorismate(2-) | intracellular | 5.4.4.2, 5.4.99.6 | SYNW2308 | -
1,4-dihydroxy-2-naphthoyl-CoA hydrolase | H2O + 1,4-dihydroxy-2-naphthoyl-CoA(4-) <=> H(+) + CoA + 1,4-dihydroxy-2-naphthoate | intracellular | 3.1.2.28 | SYNW2301 | -
L-tyrosine:2-oxoglutarate aminotransferase | 2-oxoglutarate + L-tyrosine zwitterion <=> 3-(4-hydroxyphenyl)pyruvate + L-glutamate | intracellular | 2.6.1.1, 2.6.1.5, 2.6.1.57, 2.6.1.9 | SYNW1171 or SYNW2318 | -